Fatty acid activation (cytosolic) in Homo sapiens (part 4 of 4)
Subsystem of ecModel_batch (SysBioChalmers/EnzymeConstrained_humanModels), a genome-scale metabolic model of Homo sapiens. It holds 704 reactions and 6 genes.

reaction | equation | compartment | EC | gene rule | PMID
(No5) | 0.0095785 prot_Q9ULC5 [extracellular] + pmet_HMR_0381 [cytosol] => (11Z,14Z,17Z)-eicosatrienoyl-CoA [cytosol] + AMP [cytosol] + PPi [cytosol] | several | - | ACSL5 | -
(arm) | 13,16,19-docosatrienoic acid + ATP + CoA => pmet_HMR_0385 | cytosol | - | ACSL4 or ACSL3 or SLC27A2 or ACSL1 or ACSL5 | -
(No1) | 0.0095785 prot_O60488 [extracellular] + pmet_HMR_0385 [cytosol] => 13,16,19-docosatrienoyl-CoA [cytosol] + AMP [cytosol] + PPi [cytosol] | several | - | ACSL4 | -
(reversible) (arm) | 13,16,19-docosatrienoyl-CoA + AMP + PPi => pmet_HMR_0385_REV | cytosol | - | ACSL4 or ACSL3 or SLC27A2 or ACSL1 or ACSL5 | -
(reversible) (No1) | 0.00023148 prot_O60488 [extracellular] + pmet_HMR_0385_REV [cytosol] => 13,16,19-docosatrienoic acid [cytosol] + ATP [cytosol] + CoA [cytosol] | several | - | ACSL4 | -
(reversible) (No2) | 0.00023148 prot_O95573 [extracellular] + pmet_HMR_0385_REV [cytosol] => 13,16,19-docosatrienoic acid [cytosol] + ATP [cytosol] + CoA [cytosol] | several | - | ACSL3 | -
(reversible) (No3) | 0.00023148 prot_O14975 [extracellular] + pmet_HMR_0385_REV [cytosol] => 13,16,19-docosatrienoic acid [cytosol] + ATP [cytosol] + CoA [cytosol] | several | - | SLC27A2 | -
(reversible) (No4) | 0.00023148 prot_P33121 [extracellular] + pmet_HMR_0385_REV [cytosol] => 13,16,19-docosatrienoic acid [cytosol] + ATP [cytosol] + CoA [cytosol] | several | - | ACSL1 | -
(reversible) (No5) | 0.00023148 prot_Q9ULC5 [extracellular] + pmet_HMR_0385_REV [cytosol] => 13,16,19-docosatrienoic acid [cytosol] + ATP [cytosol] + CoA [cytosol] | several | - | ACSL5 | -
(No2) | 0.0095785 prot_O95573 [extracellular] + pmet_HMR_0385 [cytosol] => 13,16,19-docosatrienoyl-CoA [cytosol] + AMP [cytosol] + PPi [cytosol] | several | - | ACSL3 | -
(No3) | 0.0095785 prot_O14975 [extracellular] + pmet_HMR_0385 [cytosol] => 13,16,19-docosatrienoyl-CoA [cytosol] + AMP [cytosol] + PPi [cytosol] | several | - | SLC27A2 | -
(No4) | 0.0095785 prot_P33121 [extracellular] + pmet_HMR_0385 [cytosol] => 13,16,19-docosatrienoyl-CoA [cytosol] + AMP [cytosol] + PPi [cytosol] | several | - | ACSL1 | -
(No5) | 0.0095785 prot_Q9ULC5 [extracellular] + pmet_HMR_0385 [cytosol] => 13,16,19-docosatrienoyl-CoA [cytosol] + AMP [cytosol] + PPi [cytosol] | several | - | ACSL5 | -
(arm) | 10,13,16,19-docosatetraenoic acid + ATP + CoA => pmet_HMR_0389 | cytosol | - | ACSL4 or ACSL3 or SLC27A2 or ACSL1 or ACSL5 | -
(No1) | 0.0095785 prot_O60488 [extracellular] + pmet_HMR_0389 [cytosol] => 10,13,16,19-docosatetraenoyl-CoA [cytosol] + AMP [cytosol] + PPi [cytosol] | several | - | ACSL4 | -
(reversible) (arm) | 10,13,16,19-docosatetraenoyl-CoA + AMP + PPi => pmet_HMR_0389_REV | cytosol | - | ACSL4 or ACSL3 or SLC27A2 or ACSL1 or ACSL5 | -
(reversible) (No1) | 0.00023148 prot_O60488 [extracellular] + pmet_HMR_0389_REV [cytosol] => 10,13,16,19-docosatetraenoic acid [cytosol] + ATP [cytosol] + CoA [cytosol] | several | - | ACSL4 | -
(reversible) (No2) | 0.00023148 prot_O95573 [extracellular] + pmet_HMR_0389_REV [cytosol] => 10,13,16,19-docosatetraenoic acid [cytosol] + ATP [cytosol] + CoA [cytosol] | several | - | ACSL3 | -
(reversible) (No3) | 0.00023148 prot_O14975 [extracellular] + pmet_HMR_0389_REV [cytosol] => 10,13,16,19-docosatetraenoic acid [cytosol] + ATP [cytosol] + CoA [cytosol] | several | - | SLC27A2 | -
(reversible) (No4) | 0.00023148 prot_P33121 [extracellular] + pmet_HMR_0389_REV [cytosol] => 10,13,16,19-docosatetraenoic acid [cytosol] + ATP [cytosol] + CoA [cytosol] | several | - | ACSL1 | -
(reversible) (No5) | 0.00023148 prot_Q9ULC5 [extracellular] + pmet_HMR_0389_REV [cytosol] => 10,13,16,19-docosatetraenoic acid [cytosol] + ATP [cytosol] + CoA [cytosol] | several | - | ACSL5 | -
(No2) | 0.0095785 prot_O95573 [extracellular] + pmet_HMR_0389 [cytosol] => 10,13,16,19-docosatetraenoyl-CoA [cytosol] + AMP [cytosol] + PPi [cytosol] | several | - | ACSL3 | -
(No3) | 0.0095785 prot_O14975 [extracellular] + pmet_HMR_0389 [cytosol] => 10,13,16,19-docosatetraenoyl-CoA [cytosol] + AMP [cytosol] + PPi [cytosol] | several | - | SLC27A2 | -
(No4) | 0.0095785 prot_P33121 [extracellular] + pmet_HMR_0389 [cytosol] => 10,13,16,19-docosatetraenoyl-CoA [cytosol] + AMP [cytosol] + PPi [cytosol] | several | - | ACSL1 | -
(No5) | 0.0095785 prot_Q9ULC5 [extracellular] + pmet_HMR_0389 [cytosol] => 10,13,16,19-docosatetraenoyl-CoA [cytosol] + AMP [cytosol] + PPi [cytosol] | several | - | ACSL5 | -
(arm) | 12,15,18,21-tetracosatetraenoic acid + ATP + CoA => pmet_HMR_0393 | cytosol | - | ACSL4 or ACSL3 or SLC27A2 or ACSL1 or ACSL5 | -
(No1) | 0.0095785 prot_O60488 [extracellular] + pmet_HMR_0393 [cytosol] => 12,15,18,21-tetracosatetraenoyl-CoA [cytosol] + AMP [cytosol] + PPi [cytosol] | several | - | ACSL4 | -
(reversible) (arm) | 12,15,18,21-tetracosatetraenoyl-CoA + AMP + PPi => pmet_HMR_0393_REV | cytosol | - | ACSL4 or ACSL3 or SLC27A2 or ACSL1 or ACSL5 | -
(reversible) (No1) | 0.00023148 prot_O60488 [extracellular] + pmet_HMR_0393_REV [cytosol] => 12,15,18,21-tetracosatetraenoic acid [cytosol] + ATP [cytosol] + CoA [cytosol] | several | - | ACSL4 | -
(reversible) (No2) | 0.00023148 prot_O95573 [extracellular] + pmet_HMR_0393_REV [cytosol] => 12,15,18,21-tetracosatetraenoic acid [cytosol] + ATP [cytosol] + CoA [cytosol] | several | - | ACSL3 | -
(reversible) (No3) | 0.00023148 prot_O14975 [extracellular] + pmet_HMR_0393_REV [cytosol] => 12,15,18,21-tetracosatetraenoic acid [cytosol] + ATP [cytosol] + CoA [cytosol] | several | - | SLC27A2 | -
(reversible) (No4) | 0.00023148 prot_P33121 [extracellular] + pmet_HMR_0393_REV [cytosol] => 12,15,18,21-tetracosatetraenoic acid [cytosol] + ATP [cytosol] + CoA [cytosol] | several | - | ACSL1 | -
(reversible) (No5) | 0.00023148 prot_Q9ULC5 [extracellular] + pmet_HMR_0393_REV [cytosol] => 12,15,18,21-tetracosatetraenoic acid [cytosol] + ATP [cytosol] + CoA [cytosol] | several | - | ACSL5 | -
(No2) | 0.0095785 prot_O95573 [extracellular] + pmet_HMR_0393 [cytosol] => 12,15,18,21-tetracosatetraenoyl-CoA [cytosol] + AMP [cytosol] + PPi [cytosol] | several | - | ACSL3 | -
(No3) | 0.0095785 prot_O14975 [extracellular] + pmet_HMR_0393 [cytosol] => 12,15,18,21-tetracosatetraenoyl-CoA [cytosol] + AMP [cytosol] + PPi [cytosol] | several | - | SLC27A2 | -
(No4) | 0.0095785 prot_P33121 [extracellular] + pmet_HMR_0393 [cytosol] => 12,15,18,21-tetracosatetraenoyl-CoA [cytosol] + AMP [cytosol] + PPi [cytosol] | several | - | ACSL1 | -
(No5) | 0.0095785 prot_Q9ULC5 [extracellular] + pmet_HMR_0393 [cytosol] => 12,15,18,21-tetracosatetraenoyl-CoA [cytosol] + AMP [cytosol] + PPi [cytosol] | several | - | ACSL5 | -
(arm) | AMP + linoleoyl-CoA + PPi => pmet_HMR_0397 | cytosol | - | ACSL4 or ACSL3 or SLC27A2 or ACSL1 or ACSL5 | -
(No1) | 0.00023148 prot_O60488 [extracellular] + pmet_HMR_0397 [cytosol] => ATP [cytosol] + CoA [cytosol] + linoleate [cytosol] | several | - | ACSL4 | -
(reversible) (arm) | ATP + CoA + linoleate => pmet_HMR_0397_REV | cytosol | - | ACSL4 or ACSL3 or SLC27A2 or ACSL1 or ACSL5 | -
(reversible) (No1) | 0.0095785 prot_O60488 [extracellular] + pmet_HMR_0397_REV [cytosol] => AMP [cytosol] + linoleoyl-CoA [cytosol] + PPi [cytosol] | several | - | ACSL4 | -
(reversible) (No2) | 0.0095785 prot_O95573 [extracellular] + pmet_HMR_0397_REV [cytosol] => AMP [cytosol] + linoleoyl-CoA [cytosol] + PPi [cytosol] | several | - | ACSL3 | -
(reversible) (No3) | 0.0095785 prot_O14975 [extracellular] + pmet_HMR_0397_REV [cytosol] => AMP [cytosol] + linoleoyl-CoA [cytosol] + PPi [cytosol] | several | - | SLC27A2 | -
(reversible) (No4) | 0.0095785 prot_P33121 [extracellular] + pmet_HMR_0397_REV [cytosol] => AMP [cytosol] + linoleoyl-CoA [cytosol] + PPi [cytosol] | several | - | ACSL1 | -
(reversible) (No5) | 0.0095785 prot_Q9ULC5 [extracellular] + pmet_HMR_0397_REV [cytosol] => AMP [cytosol] + linoleoyl-CoA [cytosol] + PPi [cytosol] | several | - | ACSL5 | -
(No2) | 0.00023148 prot_O95573 [extracellular] + pmet_HMR_0397 [cytosol] => ATP [cytosol] + CoA [cytosol] + linoleate [cytosol] | several | - | ACSL3 | -
(No3) | 0.00023148 prot_O14975 [extracellular] + pmet_HMR_0397 [cytosol] => ATP [cytosol] + CoA [cytosol] + linoleate [cytosol] | several | - | SLC27A2 | -
(No4) | 0.00023148 prot_P33121 [extracellular] + pmet_HMR_0397 [cytosol] => ATP [cytosol] + CoA [cytosol] + linoleate [cytosol] | several | - | ACSL1 | -
(No5) | 0.00023148 prot_Q9ULC5 [extracellular] + pmet_HMR_0397 [cytosol] => ATP [cytosol] + CoA [cytosol] + linoleate [cytosol] | several | - | ACSL5 | -
(arm) | AMP + gamma-linolenoyl-CoA + PPi => pmet_HMR_0401 | cytosol | - | ACSL4 or ACSL3 or SLC27A2 or ACSL1 or ACSL5 | -
(No1) | 0.00023148 prot_O60488 [extracellular] + pmet_HMR_0401 [cytosol] => ATP [cytosol] + CoA [cytosol] + gamma-linolenate [cytosol] | several | - | ACSL4 | -
(reversible) (arm) | ATP + CoA + gamma-linolenate => pmet_HMR_0401_REV | cytosol | - | ACSL4 or ACSL3 or SLC27A2 or ACSL1 or ACSL5 | -
(reversible) (No1) | 0.0095785 prot_O60488 [extracellular] + pmet_HMR_0401_REV [cytosol] => AMP [cytosol] + gamma-linolenoyl-CoA [cytosol] + PPi [cytosol] | several | - | ACSL4 | -
(reversible) (No2) | 0.0095785 prot_O95573 [extracellular] + pmet_HMR_0401_REV [cytosol] => AMP [cytosol] + gamma-linolenoyl-CoA [cytosol] + PPi [cytosol] | several | - | ACSL3 | -
(reversible) (No3) | 0.0095785 prot_O14975 [extracellular] + pmet_HMR_0401_REV [cytosol] => AMP [cytosol] + gamma-linolenoyl-CoA [cytosol] + PPi [cytosol] | several | - | SLC27A2 | -
(reversible) (No4) | 0.0095785 prot_P33121 [extracellular] + pmet_HMR_0401_REV [cytosol] => AMP [cytosol] + gamma-linolenoyl-CoA [cytosol] + PPi [cytosol] | several | - | ACSL1 | -
(reversible) (No5) | 0.0095785 prot_Q9ULC5 [extracellular] + pmet_HMR_0401_REV [cytosol] => AMP [cytosol] + gamma-linolenoyl-CoA [cytosol] + PPi [cytosol] | several | - | ACSL5 | -
(No2) | 0.00023148 prot_O95573 [extracellular] + pmet_HMR_0401 [cytosol] => ATP [cytosol] + CoA [cytosol] + gamma-linolenate [cytosol] | several | - | ACSL3 | -
(No3) | 0.00023148 prot_O14975 [extracellular] + pmet_HMR_0401 [cytosol] => ATP [cytosol] + CoA [cytosol] + gamma-linolenate [cytosol] | several | - | SLC27A2 | -
(No4) | 0.00023148 prot_P33121 [extracellular] + pmet_HMR_0401 [cytosol] => ATP [cytosol] + CoA [cytosol] + gamma-linolenate [cytosol] | several | - | ACSL1 | -
(No5) | 0.00023148 prot_Q9ULC5 [extracellular] + pmet_HMR_0401 [cytosol] => ATP [cytosol] + CoA [cytosol] + gamma-linolenate [cytosol] | several | - | ACSL5 | -
(arm) | AMP + dihomo-gamma-linolenoyl-CoA + PPi => pmet_HMR_0405 | cytosol | - | ACSL4 or ACSL3 or SLC27A2 or ACSL1 or ACSL5 | -
(No1) | 0.00023148 prot_O60488 [extracellular] + pmet_HMR_0405 [cytosol] => ATP [cytosol] + CoA [cytosol] + dihomo-gamma-linolenate [cytosol] | several | - | ACSL4 | -
(reversible) (arm) | ATP + CoA + dihomo-gamma-linolenate => pmet_HMR_0405_REV | cytosol | - | ACSL4 or ACSL3 or SLC27A2 or ACSL1 or ACSL5 | -
(reversible) (No1) | 0.0095785 prot_O60488 [extracellular] + pmet_HMR_0405_REV [cytosol] => AMP [cytosol] + dihomo-gamma-linolenoyl-CoA [cytosol] + PPi [cytosol] | several | - | ACSL4 | -
(reversible) (No2) | 0.0095785 prot_O95573 [extracellular] + pmet_HMR_0405_REV [cytosol] => AMP [cytosol] + dihomo-gamma-linolenoyl-CoA [cytosol] + PPi [cytosol] | several | - | ACSL3 | -
(reversible) (No3) | 0.0095785 prot_O14975 [extracellular] + pmet_HMR_0405_REV [cytosol] => AMP [cytosol] + dihomo-gamma-linolenoyl-CoA [cytosol] + PPi [cytosol] | several | - | SLC27A2 | -
(reversible) (No4) | 0.0095785 prot_P33121 [extracellular] + pmet_HMR_0405_REV [cytosol] => AMP [cytosol] + dihomo-gamma-linolenoyl-CoA [cytosol] + PPi [cytosol] | several | - | ACSL1 | -
(reversible) (No5) | 0.0095785 prot_Q9ULC5 [extracellular] + pmet_HMR_0405_REV [cytosol] => AMP [cytosol] + dihomo-gamma-linolenoyl-CoA [cytosol] + PPi [cytosol] | several | - | ACSL5 | -
(No2) | 0.00023148 prot_O95573 [extracellular] + pmet_HMR_0405 [cytosol] => ATP [cytosol] + CoA [cytosol] + dihomo-gamma-linolenate [cytosol] | several | - | ACSL3 | -
(No3) | 0.00023148 prot_O14975 [extracellular] + pmet_HMR_0405 [cytosol] => ATP [cytosol] + CoA [cytosol] + dihomo-gamma-linolenate [cytosol] | several | - | SLC27A2 | -
(No4) | 0.00023148 prot_P33121 [extracellular] + pmet_HMR_0405 [cytosol] => ATP [cytosol] + CoA [cytosol] + dihomo-gamma-linolenate [cytosol] | several | - | ACSL1 | -
(No5) | 0.00023148 prot_Q9ULC5 [extracellular] + pmet_HMR_0405 [cytosol] => ATP [cytosol] + CoA [cytosol] + dihomo-gamma-linolenate [cytosol] | several | - | ACSL5 | -
(arm) | AMP + arachidonyl-CoA + PPi => pmet_HMR_0409 | cytosol | - | ACSL4 or ACSL3 or SLC27A2 or ACSL1 or ACSL5 | -
(No1) | 0.00023148 prot_O60488 [extracellular] + pmet_HMR_0409 [cytosol] => arachidonate [cytosol] + ATP [cytosol] + CoA [cytosol] | several | - | ACSL4 | -
(reversible) (arm) | arachidonate + ATP + CoA => pmet_HMR_0409_REV | cytosol | - | ACSL4 or ACSL3 or SLC27A2 or ACSL1 or ACSL5 | -
(reversible) (No1) | 0.0095785 prot_O60488 [extracellular] + pmet_HMR_0409_REV [cytosol] => AMP [cytosol] + arachidonyl-CoA [cytosol] + PPi [cytosol] | several | - | ACSL4 | -
(reversible) (No2) | 0.0095785 prot_O95573 [extracellular] + pmet_HMR_0409_REV [cytosol] => AMP [cytosol] + arachidonyl-CoA [cytosol] + PPi [cytosol] | several | - | ACSL3 | -
(reversible) (No3) | 0.0095785 prot_O14975 [extracellular] + pmet_HMR_0409_REV [cytosol] => AMP [cytosol] + arachidonyl-CoA [cytosol] + PPi [cytosol] | several | - | SLC27A2 | -
(reversible) (No4) | 0.0095785 prot_P33121 [extracellular] + pmet_HMR_0409_REV [cytosol] => AMP [cytosol] + arachidonyl-CoA [cytosol] + PPi [cytosol] | several | - | ACSL1 | -
(reversible) (No5) | 0.0095785 prot_Q9ULC5 [extracellular] + pmet_HMR_0409_REV [cytosol] => AMP [cytosol] + arachidonyl-CoA [cytosol] + PPi [cytosol] | several | - | ACSL5 | -
(No2) | 0.00023148 prot_O95573 [extracellular] + pmet_HMR_0409 [cytosol] => arachidonate [cytosol] + ATP [cytosol] + CoA [cytosol] | several | - | ACSL3 | -
(No3) | 0.00023148 prot_O14975 [extracellular] + pmet_HMR_0409 [cytosol] => arachidonate [cytosol] + ATP [cytosol] + CoA [cytosol] | several | - | SLC27A2 | -
(No4) | 0.00023148 prot_P33121 [extracellular] + pmet_HMR_0409 [cytosol] => arachidonate [cytosol] + ATP [cytosol] + CoA [cytosol] | several | - | ACSL1 | -
(No5) | 0.00023148 prot_Q9ULC5 [extracellular] + pmet_HMR_0409 [cytosol] => arachidonate [cytosol] + ATP [cytosol] + CoA [cytosol] | several | - | ACSL5 | -
(arm) | (7Z,10Z,13Z,16Z)-docosatetraenoyl-CoA + AMP + PPi => pmet_HMR_0413 | cytosol | - | ACSL4 or ACSL3 or SLC27A2 or ACSL1 or ACSL5 | -
(No1) | 0.00023148 prot_O60488 [extracellular] + pmet_HMR_0413 [cytosol] => adrenic acid [cytosol] + ATP [cytosol] + CoA [cytosol] | several | - | ACSL4 | -
(reversible) (arm) | adrenic acid + ATP + CoA => pmet_HMR_0413_REV | cytosol | - | ACSL4 or ACSL3 or SLC27A2 or ACSL1 or ACSL5 | -
(reversible) (No1) | 0.0095785 prot_O60488 [extracellular] + pmet_HMR_0413_REV [cytosol] => (7Z,10Z,13Z,16Z)-docosatetraenoyl-CoA [cytosol] + AMP [cytosol] + PPi [cytosol] | several | - | ACSL4 | -
(reversible) (No2) | 0.0095785 prot_O95573 [extracellular] + pmet_HMR_0413_REV [cytosol] => (7Z,10Z,13Z,16Z)-docosatetraenoyl-CoA [cytosol] + AMP [cytosol] + PPi [cytosol] | several | - | ACSL3 | -
(reversible) (No3) | 0.0095785 prot_O14975 [extracellular] + pmet_HMR_0413_REV [cytosol] => (7Z,10Z,13Z,16Z)-docosatetraenoyl-CoA [cytosol] + AMP [cytosol] + PPi [cytosol] | several | - | SLC27A2 | -
(reversible) (No4) | 0.0095785 prot_P33121 [extracellular] + pmet_HMR_0413_REV [cytosol] => (7Z,10Z,13Z,16Z)-docosatetraenoyl-CoA [cytosol] + AMP [cytosol] + PPi [cytosol] | several | - | ACSL1 | -
(reversible) (No5) | 0.0095785 prot_Q9ULC5 [extracellular] + pmet_HMR_0413_REV [cytosol] => (7Z,10Z,13Z,16Z)-docosatetraenoyl-CoA [cytosol] + AMP [cytosol] + PPi [cytosol] | several | - | ACSL5 | -
(No2) | 0.00023148 prot_O95573 [extracellular] + pmet_HMR_0413 [cytosol] => adrenic acid [cytosol] + ATP [cytosol] + CoA [cytosol] | several | - | ACSL3 | -
(No3) | 0.00023148 prot_O14975 [extracellular] + pmet_HMR_0413 [cytosol] => adrenic acid [cytosol] + ATP [cytosol] + CoA [cytosol] | several | - | SLC27A2 | -
(No4) | 0.00023148 prot_P33121 [extracellular] + pmet_HMR_0413 [cytosol] => adrenic acid [cytosol] + ATP [cytosol] + CoA [cytosol] | several | - | ACSL1 | -
(No5) | 0.00023148 prot_Q9ULC5 [extracellular] + pmet_HMR_0413 [cytosol] => adrenic acid [cytosol] + ATP [cytosol] + CoA [cytosol] | several | - | ACSL5 | -
(arm) | (9Z,12Z,15Z,18Z)-TTA + ATP + CoA => pmet_HMR_0417 | cytosol | - | ACSL4 or ACSL3 or SLC27A2 or ACSL1 or ACSL5 | -
(No1) | 0.0095785 prot_O60488 [extracellular] + pmet_HMR_0417 [cytosol] => (9Z,12Z,15Z,18Z)-tetracosatetraenoyl-CoA [cytosol] + AMP [cytosol] + PPi [cytosol] | several | - | ACSL4 | -
(reversible) (arm) | (9Z,12Z,15Z,18Z)-tetracosatetraenoyl-CoA + AMP + PPi => pmet_HMR_0417_REV | cytosol | - | ACSL4 or ACSL3 or SLC27A2 or ACSL1 or ACSL5 | -
(reversible) (No1) | 0.00023148 prot_O60488 [extracellular] + pmet_HMR_0417_REV [cytosol] => (9Z,12Z,15Z,18Z)-TTA [cytosol] + ATP [cytosol] + CoA [cytosol] | several | - | ACSL4 | -
(reversible) (No2) | 0.00023148 prot_O95573 [extracellular] + pmet_HMR_0417_REV [cytosol] => (9Z,12Z,15Z,18Z)-TTA [cytosol] + ATP [cytosol] + CoA [cytosol] | several | - | ACSL3 | -
(reversible) (No3) | 0.00023148 prot_O14975 [extracellular] + pmet_HMR_0417_REV [cytosol] => (9Z,12Z,15Z,18Z)-TTA [cytosol] + ATP [cytosol] + CoA [cytosol] | several | - | SLC27A2 | -
(reversible) (No4) | 0.00023148 prot_P33121 [extracellular] + pmet_HMR_0417_REV [cytosol] => (9Z,12Z,15Z,18Z)-TTA [cytosol] + ATP [cytosol] + CoA [cytosol] | several | - | ACSL1 | -
(reversible) (No5) | 0.00023148 prot_Q9ULC5 [extracellular] + pmet_HMR_0417_REV [cytosol] => (9Z,12Z,15Z,18Z)-TTA [cytosol] + ATP [cytosol] + CoA [cytosol] | several | - | ACSL5 | -
(No2) | 0.0095785 prot_O95573 [extracellular] + pmet_HMR_0417 [cytosol] => (9Z,12Z,15Z,18Z)-tetracosatetraenoyl-CoA [cytosol] + AMP [cytosol] + PPi [cytosol] | several | - | ACSL3 | -
(No3) | 0.0095785 prot_O14975 [extracellular] + pmet_HMR_0417 [cytosol] => (9Z,12Z,15Z,18Z)-tetracosatetraenoyl-CoA [cytosol] + AMP [cytosol] + PPi [cytosol] | several | - | SLC27A2 | -
(No4) | 0.0095785 prot_P33121 [extracellular] + pmet_HMR_0417 [cytosol] => (9Z,12Z,15Z,18Z)-tetracosatetraenoyl-CoA [cytosol] + AMP [cytosol] + PPi [cytosol] | several | - | ACSL1 | -
(No5) | 0.0095785 prot_Q9ULC5 [extracellular] + pmet_HMR_0417 [cytosol] => (9Z,12Z,15Z,18Z)-tetracosatetraenoyl-CoA [cytosol] + AMP [cytosol] + PPi [cytosol] | several | - | ACSL5 | -
(arm) | (6Z,9Z,12Z,15Z,18Z)-TPA + ATP + CoA => pmet_HMR_0421 | cytosol | - | ACSL4 or ACSL3 or SLC27A2 or ACSL1 or ACSL5 | -
(No1) | 0.0095785 prot_O60488 [extracellular] + pmet_HMR_0421 [cytosol] => (6Z,9Z,12Z,15Z,18Z)-tetracosapentaenoyl-CoA [cytosol] + AMP [cytosol] + PPi [cytosol] | several | - | ACSL4 | -
(reversible) (arm) | (6Z,9Z,12Z,15Z,18Z)-tetracosapentaenoyl-CoA + AMP + PPi => pmet_HMR_0421_REV | cytosol | - | ACSL4 or ACSL3 or SLC27A2 or ACSL1 or ACSL5 | -
(reversible) (No1) | 0.00023148 prot_O60488 [extracellular] + pmet_HMR_0421_REV [cytosol] => (6Z,9Z,12Z,15Z,18Z)-TPA [cytosol] + ATP [cytosol] + CoA [cytosol] | several | - | ACSL4 | -
(reversible) (No2) | 0.00023148 prot_O95573 [extracellular] + pmet_HMR_0421_REV [cytosol] => (6Z,9Z,12Z,15Z,18Z)-TPA [cytosol] + ATP [cytosol] + CoA [cytosol] | several | - | ACSL3 | -
(reversible) (No3) | 0.00023148 prot_O14975 [extracellular] + pmet_HMR_0421_REV [cytosol] => (6Z,9Z,12Z,15Z,18Z)-TPA [cytosol] + ATP [cytosol] + CoA [cytosol] | several | - | SLC27A2 | -
(reversible) (No4) | 0.00023148 prot_P33121 [extracellular] + pmet_HMR_0421_REV [cytosol] => (6Z,9Z,12Z,15Z,18Z)-TPA [cytosol] + ATP [cytosol] + CoA [cytosol] | several | - | ACSL1 | -
(reversible) (No5) | 0.00023148 prot_Q9ULC5 [extracellular] + pmet_HMR_0421_REV [cytosol] => (6Z,9Z,12Z,15Z,18Z)-TPA [cytosol] + ATP [cytosol] + CoA [cytosol] | several | - | ACSL5 | -
(No2) | 0.0095785 prot_O95573 [extracellular] + pmet_HMR_0421 [cytosol] => (6Z,9Z,12Z,15Z,18Z)-tetracosapentaenoyl-CoA [cytosol] + AMP [cytosol] + PPi [cytosol] | several | - | ACSL3 | -
(No3) | 0.0095785 prot_O14975 [extracellular] + pmet_HMR_0421 [cytosol] => (6Z,9Z,12Z,15Z,18Z)-tetracosapentaenoyl-CoA [cytosol] + AMP [cytosol] + PPi [cytosol] | several | - | SLC27A2 | -
(No4) | 0.0095785 prot_P33121 [extracellular] + pmet_HMR_0421 [cytosol] => (6Z,9Z,12Z,15Z,18Z)-tetracosapentaenoyl-CoA [cytosol] + AMP [cytosol] + PPi [cytosol] | several | - | ACSL1 | -
(No5) | 0.0095785 prot_Q9ULC5 [extracellular] + pmet_HMR_0421 [cytosol] => (6Z,9Z,12Z,15Z,18Z)-tetracosapentaenoyl-CoA [cytosol] + AMP [cytosol] + PPi [cytosol] | several | - | ACSL5 | -
(arm) | (4Z,7Z,10Z,13Z,16Z)-DPA + ATP + CoA => pmet_HMR_0425 | cytosol | - | ACSL4 or ACSL3 or SLC27A2 or ACSL1 or ACSL5 | -
(No1) | 0.0095785 prot_O60488 [extracellular] + pmet_HMR_0425 [cytosol] => (4Z,7Z,10Z,13Z,16Z)-docosapentaenoyl-CoA [cytosol] + AMP [cytosol] + PPi [cytosol] | several | - | ACSL4 | -
(reversible) (arm) | (4Z,7Z,10Z,13Z,16Z)-docosapentaenoyl-CoA + AMP + PPi => pmet_HMR_0425_REV | cytosol | - | ACSL4 or ACSL3 or SLC27A2 or ACSL1 or ACSL5 | -
(reversible) (No1) | 0.00023148 prot_O60488 [extracellular] + pmet_HMR_0425_REV [cytosol] => (4Z,7Z,10Z,13Z,16Z)-DPA [cytosol] + ATP [cytosol] + CoA [cytosol] | several | - | ACSL4 | -
(reversible) (No2) | 0.00023148 prot_O95573 [extracellular] + pmet_HMR_0425_REV [cytosol] => (4Z,7Z,10Z,13Z,16Z)-DPA [cytosol] + ATP [cytosol] + CoA [cytosol] | several | - | ACSL3 | -
(reversible) (No3) | 0.00023148 prot_O14975 [extracellular] + pmet_HMR_0425_REV [cytosol] => (4Z,7Z,10Z,13Z,16Z)-DPA [cytosol] + ATP [cytosol] + CoA [cytosol] | several | - | SLC27A2 | -
(reversible) (No4) | 0.00023148 prot_P33121 [extracellular] + pmet_HMR_0425_REV [cytosol] => (4Z,7Z,10Z,13Z,16Z)-DPA [cytosol] + ATP [cytosol] + CoA [cytosol] | several | - | ACSL1 | -
(reversible) (No5) | 0.00023148 prot_Q9ULC5 [extracellular] + pmet_HMR_0425_REV [cytosol] => (4Z,7Z,10Z,13Z,16Z)-DPA [cytosol] + ATP [cytosol] + CoA [cytosol] | several | - | ACSL5 | -
(No2) | 0.0095785 prot_O95573 [extracellular] + pmet_HMR_0425 [cytosol] => (4Z,7Z,10Z,13Z,16Z)-docosapentaenoyl-CoA [cytosol] + AMP [cytosol] + PPi [cytosol] | several | - | ACSL3 | -
(No3) | 0.0095785 prot_O14975 [extracellular] + pmet_HMR_0425 [cytosol] => (4Z,7Z,10Z,13Z,16Z)-docosapentaenoyl-CoA [cytosol] + AMP [cytosol] + PPi [cytosol] | several | - | SLC27A2 | -
(No4) | 0.0095785 prot_P33121 [extracellular] + pmet_HMR_0425 [cytosol] => (4Z,7Z,10Z,13Z,16Z)-docosapentaenoyl-CoA [cytosol] + AMP [cytosol] + PPi [cytosol] | several | - | ACSL1 | -
(No5) | 0.0095785 prot_Q9ULC5 [extracellular] + pmet_HMR_0425 [cytosol] => (4Z,7Z,10Z,13Z,16Z)-docosapentaenoyl-CoA [cytosol] + AMP [cytosol] + PPi [cytosol] | several | - | ACSL5 | -
(arm) | (11Z,14Z)-eicosadienoic acid + ATP + CoA => pmet_HMR_0429 | cytosol | - | ACSL4 or ACSL3 or SLC27A2 or ACSL1 or ACSL5 | -
(No1) | 0.0095785 prot_O60488 [extracellular] + pmet_HMR_0429 [cytosol] => (11Z,14Z)-eicosadienoyl-CoA [cytosol] + AMP [cytosol] + PPi [cytosol] | several | - | ACSL4 | -
(reversible) (arm) | (11Z,14Z)-eicosadienoyl-CoA + AMP + PPi => pmet_HMR_0429_REV | cytosol | - | ACSL4 or ACSL3 or SLC27A2 or ACSL1 or ACSL5 | -
(reversible) (No1) | 0.00023148 prot_O60488 [extracellular] + pmet_HMR_0429_REV [cytosol] => (11Z,14Z)-eicosadienoic acid [cytosol] + ATP [cytosol] + CoA [cytosol] | several | - | ACSL4 | -
(reversible) (No2) | 0.00023148 prot_O95573 [extracellular] + pmet_HMR_0429_REV [cytosol] => (11Z,14Z)-eicosadienoic acid [cytosol] + ATP [cytosol] + CoA [cytosol] | several | - | ACSL3 | -
(reversible) (No3) | 0.00023148 prot_O14975 [extracellular] + pmet_HMR_0429_REV [cytosol] => (11Z,14Z)-eicosadienoic acid [cytosol] + ATP [cytosol] + CoA [cytosol] | several | - | SLC27A2 | -
(reversible) (No4) | 0.00023148 prot_P33121 [extracellular] + pmet_HMR_0429_REV [cytosol] => (11Z,14Z)-eicosadienoic acid [cytosol] + ATP [cytosol] + CoA [cytosol] | several | - | ACSL1 | -
(reversible) (No5) | 0.00023148 prot_Q9ULC5 [extracellular] + pmet_HMR_0429_REV [cytosol] => (11Z,14Z)-eicosadienoic acid [cytosol] + ATP [cytosol] + CoA [cytosol] | several | - | ACSL5 | -
(No2) | 0.0095785 prot_O95573 [extracellular] + pmet_HMR_0429 [cytosol] => (11Z,14Z)-eicosadienoyl-CoA [cytosol] + AMP [cytosol] + PPi [cytosol] | several | - | ACSL3 | -
(No3) | 0.0095785 prot_O14975 [extracellular] + pmet_HMR_0429 [cytosol] => (11Z,14Z)-eicosadienoyl-CoA [cytosol] + AMP [cytosol] + PPi [cytosol] | several | - | SLC27A2 | -
(No4) | 0.0095785 prot_P33121 [extracellular] + pmet_HMR_0429 [cytosol] => (11Z,14Z)-eicosadienoyl-CoA [cytosol] + AMP [cytosol] + PPi [cytosol] | several | - | ACSL1 | -
(No5) | 0.0095785 prot_Q9ULC5 [extracellular] + pmet_HMR_0429 [cytosol] => (11Z,14Z)-eicosadienoyl-CoA [cytosol] + AMP [cytosol] + PPi [cytosol] | several | - | ACSL5 | -
(arm) | (13Z,16Z)-docosadienoic acid + ATP + CoA => pmet_HMR_0433 | cytosol | - | ACSL4 or ACSL3 or SLC27A2 or ACSL1 or ACSL5 | -
(No1) | 0.0095785 prot_O60488 [extracellular] + pmet_HMR_0433 [cytosol] => (13Z,16Z)-docosadienoyl-CoA [cytosol] + AMP [cytosol] + PPi [cytosol] | several | - | ACSL4 | -
(reversible) (arm) | (13Z,16Z)-docosadienoyl-CoA + AMP + PPi => pmet_HMR_0433_REV | cytosol | - | ACSL4 or ACSL3 or SLC27A2 or ACSL1 or ACSL5 | -
(reversible) (No1) | 0.00023148 prot_O60488 [extracellular] + pmet_HMR_0433_REV [cytosol] => (13Z,16Z)-docosadienoic acid [cytosol] + ATP [cytosol] + CoA [cytosol] | several | - | ACSL4 | -
(reversible) (No2) | 0.00023148 prot_O95573 [extracellular] + pmet_HMR_0433_REV [cytosol] => (13Z,16Z)-docosadienoic acid [cytosol] + ATP [cytosol] + CoA [cytosol] | several | - | ACSL3 | -
(reversible) (No3) | 0.00023148 prot_O14975 [extracellular] + pmet_HMR_0433_REV [cytosol] => (13Z,16Z)-docosadienoic acid [cytosol] + ATP [cytosol] + CoA [cytosol] | several | - | SLC27A2 | -
(reversible) (No4) | 0.00023148 prot_P33121 [extracellular] + pmet_HMR_0433_REV [cytosol] => (13Z,16Z)-docosadienoic acid [cytosol] + ATP [cytosol] + CoA [cytosol] | several | - | ACSL1 | -
(reversible) (No5) | 0.00023148 prot_Q9ULC5 [extracellular] + pmet_HMR_0433_REV [cytosol] => (13Z,16Z)-docosadienoic acid [cytosol] + ATP [cytosol] + CoA [cytosol] | several | - | ACSL5 | -
(No2) | 0.0095785 prot_O95573 [extracellular] + pmet_HMR_0433 [cytosol] => (13Z,16Z)-docosadienoyl-CoA [cytosol] + AMP [cytosol] + PPi [cytosol] | several | - | ACSL3 | -
(No3) | 0.0095785 prot_O14975 [extracellular] + pmet_HMR_0433 [cytosol] => (13Z,16Z)-docosadienoyl-CoA [cytosol] + AMP [cytosol] + PPi [cytosol] | several | - | SLC27A2 | -
(No4) | 0.0095785 prot_P33121 [extracellular] + pmet_HMR_0433 [cytosol] => (13Z,16Z)-docosadienoyl-CoA [cytosol] + AMP [cytosol] + PPi [cytosol] | several | - | ACSL1 | -
(No5) | 0.0095785 prot_Q9ULC5 [extracellular] + pmet_HMR_0433 [cytosol] => (13Z,16Z)-docosadienoyl-CoA [cytosol] + AMP [cytosol] + PPi [cytosol] | several | - | ACSL5 | -
(arm) | 10,13,16-docosatrienoyl-CoA + AMP + PPi => pmet_HMR_0437 | cytosol | - | ACSL4 or ACSL3 or SLC27A2 or ACSL1 or ACSL5 | -
(No1) | 0.00023148 prot_O60488 [extracellular] + pmet_HMR_0437 [cytosol] => 10,13,16-docosatriynoic acid [cytosol] + ATP [cytosol] + CoA [cytosol] | several | - | ACSL4 | -
(reversible) (arm) | 10,13,16-docosatriynoic acid + ATP + CoA => pmet_HMR_0437_REV | cytosol | - | ACSL4 or ACSL3 or SLC27A2 or ACSL1 or ACSL5 | -
(reversible) (No1) | 0.0095785 prot_O60488 [extracellular] + pmet_HMR_0437_REV [cytosol] => 10,13,16-docosatrienoyl-CoA [cytosol] + AMP [cytosol] + PPi [cytosol] | several | - | ACSL4 | -
(reversible) (No2) | 0.0095785 prot_O95573 [extracellular] + pmet_HMR_0437_REV [cytosol] => 10,13,16-docosatrienoyl-CoA [cytosol] + AMP [cytosol] + PPi [cytosol] | several | - | ACSL3 | -
(reversible) (No3) | 0.0095785 prot_O14975 [extracellular] + pmet_HMR_0437_REV [cytosol] => 10,13,16-docosatrienoyl-CoA [cytosol] + AMP [cytosol] + PPi [cytosol] | several | - | SLC27A2 | -
(reversible) (No4) | 0.0095785 prot_P33121 [extracellular] + pmet_HMR_0437_REV [cytosol] => 10,13,16-docosatrienoyl-CoA [cytosol] + AMP [cytosol] + PPi [cytosol] | several | - | ACSL1 | -
(reversible) (No5) | 0.0095785 prot_Q9ULC5 [extracellular] + pmet_HMR_0437_REV [cytosol] => 10,13,16-docosatrienoyl-CoA [cytosol] + AMP [cytosol] + PPi [cytosol] | several | - | ACSL5 | -
(No2) | 0.00023148 prot_O95573 [extracellular] + pmet_HMR_0437 [cytosol] => 10,13,16-docosatriynoic acid [cytosol] + ATP [cytosol] + CoA [cytosol] | several | - | ACSL3 | -
(No3) | 0.00023148 prot_O14975 [extracellular] + pmet_HMR_0437 [cytosol] => 10,13,16-docosatriynoic acid [cytosol] + ATP [cytosol] + CoA [cytosol] | several | - | SLC27A2 | -
(No4) | 0.00023148 prot_P33121 [extracellular] + pmet_HMR_0437 [cytosol] => 10,13,16-docosatriynoic acid [cytosol] + ATP [cytosol] + CoA [cytosol] | several | - | ACSL1 | -
(No5) | 0.00023148 prot_Q9ULC5 [extracellular] + pmet_HMR_0437 [cytosol] => 10,13,16-docosatriynoic acid [cytosol] + ATP [cytosol] + CoA [cytosol] | several | - | ACSL5 | -